AGORA2 Acinetobacter baumannii OIFC338: Reactions with no subsystem
Organism: Acinetobacter baumannii OIFC338
19 reactions and 7 genes.

1. ATP synthase (four protons for one ATP), periplasmatic (ATPS4pp)
   ADP [cytosol] + 4 H+ [periplasm] + phosphate [cytosol] => ATP [cytosol] + H2O [cytosol] + 3 H+ [cytosol]

2. cytochrome oxidase bd (ubiquinol-8: 2 protons), periplasmatic (CYTBDpp)
   2 H+ [cytosol] + 0.5 O2 [cytosol] + Ubiquinol-8 [cytosol] => H2O [cytosol] + 2 H+ [periplasm] + Ubiquinone-8 [cytosol]

3. FMNH2-dependent monooxygenase (FDMO), EC 1.14.14.5
   Reduced FMN + Isethionic acid + O2 => FMN + glycolaldehyde + H2O + H+ + Sulfite  (cytosol)
   Genes: ACIN7338_RS19620
   MetaNetX MNXR82815

4. FMNH2-dependent monooxygenase (methanesulfonate) (FDMO2), EC 1.14.14.34, 1.14.14.5, 1.14.14.
   Reduced FMN + methanesulfonate + O2 => formaldehyde + FMN + H2O + H+ + Sulfite  (cytosol)
   Genes: ACIN7338_RS19620
   MetaNetX MNXR82816

5. FMNH2-dependent monooxygenase (ethanesulfonate) (FDMO3)
   ethanesulfonate + Reduced FMN + O2 => Acetaldehyde + FMN + H2O + H+ + Sulfite  (cytosol)
   Genes: ACIN7338_RS19620
   MetaNetX MNXR82817

6. FMNH2-dependent monooxygenase (butanesulfonate) (FDMO4), EC 1.14.14.5
   butanesulfonate + Reduced FMN + O2 => Butanal + FMN + H2O + H+ + Sulfite  (cytosol)
   Genes: ACIN7338_RS19620
   MetaNetX MNXR82818

7. FMN-dependent monooxygenase (hexanesulfonate) (FDMO5)
   Reduced FMN + hexanesulfonate + O2 => FMN + H2O + H+ + hexanal + Sulfite  (cytosol)
   Genes: ACIN7338_RS19620
   MetaNetX MNXR94327

8. FMNH2-dependent monooxygenase (sulfoacetate) (FDMO6)
   Reduced FMN + O2 + sulfoacetate => FMN + glyoxylate + H2O + H+ + Sulfite  (cytosol)
   Genes: ACIN7338_RS19620
   MetaNetX MNXR82820

9. ferredoxin oxidoreductase (FRDOr), EC 1.18.1.2
   Reduced ferredoxin + NADP+ <=> Oxidized ferredoxin + H+ + NADPH  (cytosol)
   Genes: ACIN7338_RS13855 or ACIN7338_RS23990
   MetaNetX MNXR2293

10. hydrogenase (ubiquinone-8: 2 protons), periplasmatic (HYD1pp)
   Hydrogen [cytosol] + 2 H+ [cytosol] + Ubiquinone-8 [cytosol] => 2 H+ [periplasm] + Ubiquinol-8 [cytosol]

11. NADH dehydrogenase (ubiquinone-8 ) (NADH5), EC 1.6.5.3
   H+ + NADH + Ubiquinone-8 => NAD+ + Ubiquinol-8  (cytosol)
   Genes: ACIN7338_RS23440 or ACIN7338_RS11830
   MetaNetX MNXR83430

12. NADH dehydrogenase (ubiquinone-8 & 3.5 protons), periplasmatic (NADH6pp)
   4.5 H+ [cytosol] + NADH [cytosol] + Ubiquinone-8 [cytosol] => 3.5 H+ [periplasm] + NAD+ [cytosol] + Ubiquinol-8 [cytosol]

13. NADH dehydrogenase (demethylmenaquinone-8 & 0 protons) (NADH9), EC 1.6.5.3
   2-Demethylmenaquinone 8 + H+ + NADH => 2-Demethylmenaquinol 8 + NAD+  (cytosol)
   Genes: ACIN7338_RS11830 or ACIN7338_RS23440
   MetaNetX MNXR26765

14. nitrite Reductase (NADH) (NTRIR2x), EC 1.7.1.15
   5 H+ + 3 NADH + Nitrite => 2 H2O + 3 NAD+ + Ammonium  (cytosol)
   Genes: 903934.3.2713_49.peg or 903934.3.2714_49.peg
   MetaNetX MNXR83471

15. Nitrite reductase (NADP) (NTRIR2y), EC 1.7.1.4
   5 H+ + 3 NADPH + Nitrite => 2 H2O + 3 NADP+ + Ammonium  (cytosol)
   Genes: 903934.3.2713_49.peg or 903934.3.2714_49.peg
   MetaNetX MNXR83472

16. Cytochrome oxidase, proton pump (Menaquinol), periplasmatic (CYOmqpp)
   4 H+ [cytosol] + Menaquinol 8 [cytosol] + 0.5 O2 [cytosol] => H2O [cytosol] + 4 H+ [periplasm] + Menaquinone 8 [cytosol]

17. NADH dehydrogenase (menaquinone-8 & 0 protons) (NADH10), EC 1.6.5.3
   H+ + Menaquinone 8 + NADH => Menaquinol 8 + NAD+  (cytosol)
   Genes: ACIN7338_RS11830 or ACIN7338_RS23440
   MetaNetX MNXR83428

18. cytochrome oxidase bd (menaquinol-8: 2 protons), periplasmatic (CYTBD2pp)
   2 H+ [cytosol] + Menaquinol 8 [cytosol] + 0.5 O2 [cytosol] => H2O [cytosol] + 2 H+ [periplasm] + Menaquinone 8 [cytosol]

19. bio1
   0.0030965 10-Formyltetrahydrofolate + 0.0030965 2-Demethylmenaquinone 8 + 0.0030965 5-Methyltetrahydrofolate + 0.0030965 acyl carrier protein + 0.025011 Peptidoglycan polymer (n subunits) + 0.0030965 Adenosylcobalamin + 0.42793 L-alanine + 0.0030965 S-Adenosyl-L-methionine + 0.2467 L-arginine + 0.20083 L-asparagine + 0.20083 L-aspartate + 40.1102 ATP + 0.0030965 calcium(2+) + 0.0030965 Chloride + 0.010648 cardiolipin (tetraoctadecanoyl, n-C18:0) + 0.010648 cardiolipin (14-methyl-hexadecanoyl, anteiso-C17) + 0.010648 cardiolipin (15-methyl-hexadecanoyl, iso-C17) + 0.0030965 CoA + 0.0030965 Co2+ + 0.025011 core oligosaccharide lipid A + 0.084104 CTP + 0.0030965 Cu2+ + 0.076147 L-cysteine + 0.019579 dATP + 0.012465 dCTP + 0.012465 dGTP + DNA replication + 0.02504 dTDP-L-rhamnose + 0.019579 dTTP + 0.0030965 FAD + 0.0030965 Fe2+ + 0.0030965 Fe3+ + 0.21909 L-glutamine + 0.21909 L-glutamate + 0.50987 Glycine + 0.0030965 Reduced glutathione + 0.13541 GTP + 35.5403 H2O + 0.079264 L-histidine + 0.2418 L-isoleucine + 0.0030965 potassium + 0.02504 KDO(2)-lipid IV(A) with laurate + 0.37539 L-leucine + 0.28544 L-lysine + 0.1278 L-methionine + 0.0030965 magnesium + 0.0030965 Mn2+ + 0.0030965 Menaquinone 8 + 0.0030965 NAD+ + 0.0030965 NADP+ + 0.010648 phosphatidylethanolamine (dioctadecanoyl, n-C18:0) + 0.010648 Phosphatidylethanolamine (14-methyl-hexadecanoyl, anteiso-C17) + 0.010648 Phosphatidylethanolamine (15-methyl-hexadecanoyl, iso-C17) + 0.010648 Phosphatidylglycerol (dioctadecanoyl, n-C18:0) + 0.010648 Phosphatidylglycerol (14-methyl-hexadecanoyl, anteiso-C17) + 0.010648 Phosphatidylglycerol (15-methyl-hexadecanoyl, iso-C17) + 0.15452 L-phenylalanine + 0.0030965 Protoheme + 0.18435 L-proline + Protein biosynthesis + 0.0030965 Putrescine + 0.0030965 Pyridoxal 5-phosphate + 0.0030965 Ubiquinone-8 + 0.0030965 Riboflavin + RNA transcription + 0.17946 L-serine + 0.0030965 Siroheme + 0.0030965 sulfate + 0.0030965 Spermidine + 0.0030965 5,6,7,8-Tetrahydrofolate + 0.0030965 Thiamine diphosphate + 0.21107 L-threonine + 0.047202 L-tryptophan + 0.12068 L-tyrosine + 0.025011 Undecaprenyl diphosphate + 0.090832 UTP + 0.35223 L-valine + 0.0030965 Zinc => 0.025011 Peptidoglycan polymer (n-1 subunits) + 40 ADP + 0.0030965 apoprotein + Produced biomass + 0.0030965 Cobinamide + 0.0030965 5,6-Dimethylbenzimidazole + 40 H+ + 39.9969 phosphate + 0.48461 Diphosphate  (cytosol)